Cardiolipin Biosynthesis CL(16:0/20:5(5Z,8Z,11Z,14Z,17Z)/18:1(9Z)/18:2(9Z,12Z)) (SMP0207608)

Organism: Homo sapiens
Category: Metabolite Pathway / Metabolic

Summary:
Cardiolipin (CL) is an important component of the inner mitochondrial membrane where it constitutes about 20% of the total lipid composition. It is essential for the optimal function of numerous enzymes that are involved in mitochondrial energy metabolism (Wikipedia). Cardiolipin biosynthesis occurs mainly in the mitochondria, but there also exists an alternative synthesis route for CDP-diacylglycerol that takes place in the endoplasmic reticulum. This second route may supplement this pathway. All membrane-localized enzymes are coloured dark green in the image. First, dihydroxyacetone phosphate (or glycerone phosphate) from glycolysis is used by the cytosolic enzyme glycerol-3-phosphate dehydrogenase [NAD(+)] to synthesize sn-glycerol 3-phosphate. Second, the mitochondrial outer membrane enzyme glycerol-3-phosphate acyltransferase esterifies an acyl-group to the sn-1 position of sn-glycerol 3-phosphate to form 1-acyl-sn-glycerol 3-phosphate (lysophosphatidic acid or LPA). Third, the enzyme 1-acyl-sn-glycerol-3-phosphate acyltransferase converts LPA into phosphatidic acid (PA or 1,2-diacyl-sn-glycerol 3-phosphate) by esterifying an acyl-group to the sn-2 position of the glycerol backbone. PA is then transferred to the inner mitochondrial membrane to continue cardiolipin synthesis. Fourth, magnesium-dependent phosphatidate cytidylyltransferase catalyzes the conversion of PA into CDP-diacylglycerol. Fifth, CDP-diacylglycerol--glycerol-3-phosphate 3-phosphatidyltransferase synthesizes phosphatidylglycerophosphate (PGP). Sixth, phosphatidylglycerophosphatase and protein-tyrosine phosphatase dephosphorylates PGP to form phosphatidylglycerol (PG). Last, cardiolipin synthase catalyzes the synthesis of cardiolipin by transferring a phosphatidyl group from a second CDP-diacylglycerol to PG. It requires a divalent metal cation cofactor.

Proteins:
Glycerol-3-phosphate dehydrogenase [NAD(+)], cytoplasmic (GPD1, P21695); 1-Acyl-sn-glycerol-3-phosphate acyltransferase epsilon (AGPAT5, Q9NUQ2); Phosphatidate cytidylyltransferase 2 (CDS2, O95674); CDP-diacylglycerol--glycerol-3-phosphate 3-phosphatidyltransferase, mitochondrial (PGS1, Q32NB8); Phosphatidylglycerophosphatase and protein-tyrosine phosphatase 1 (PTPMT1, Q8WUK0); Cardiolipin synthase (CRLS1, Q9UJA2); Glycerol-3-phosphate acyltransferase

Genes in the diagram:
GPAM

Metabolites:
CDP-DG(16:0/20:5(5Z,8Z,11Z,14Z,17Z)); CDP-DG(18:1(9Z)/18:2(9Z,12Z)); Coenzyme A; Cytidine monophosphate; Cytidine triphosphate; Dihydroxyacetone phosphate; Eicosapentaenoyl-CoA; Glycerol 3-phosphate; Hydrogen Ion; LysoPA(16:0/0:0); NAD; NADH; PA(16:0/20:5(5Z,8Z,11Z,14Z,17Z)); PG(16:0/16:0); PGP(16:0/20:5(5Z,8Z,11Z,14Z,17Z)); Phosphate; Pyrophosphate; Water

Reactions among these elements:
1. Dihydroxyacetone phosphate + NADH => Glycerol 3-phosphate + NAD; catalysed by Glycerol-3-phosphate dehydrogenase [NAD(+)], cytoplasmic (GPD1)
2. CDP-DG(16:0/20:5(5Z,8Z,11Z,14Z,17Z)) + Glycerol 3-phosphate => PGP(16:0/20:5(5Z,8Z,11Z,14Z,17Z)) + Cytidine monophosphate; catalysed by CDP-diacylglycerol--glycerol-3-phosphate 3-phosphatidyltransferase, mitochondrial
3. LysoPA(16:0/0:0) + Eicosapentaenoyl-CoA => Coenzyme A + PA(16:0/20:5(5Z,8Z,11Z,14Z,17Z)); catalysed by 1-Acyl-sn-glycerol-3-phosphate acyltransferase epsilon

References:
PMID 16678169, PMID 21173190, PMID 22409430, PMID 18238778, PMID 16460752, PMID 24549054, PMID 7772607, PMID 14702039, PMID 17974005